One subsystem of AGORA2 Escherichia coli KTE10, a genome-scale metabolic model of Escherichia coli KTE10, version 2.01: 10 reactions and 21 genes.

reaction | equation | compartment | EC | gene rule | PMID
3, 4-Dihydroxyphenylethyleneglycol:NAD+ Oxidoreductase | 3,4-Dihydroxymandelaldehyde + H+ + NADH <=> 3,4-Dihydroxyphenylethyleneglycol + NAD+ | cytosol | 1.1.1.1 | WP_000855625.1 or WP_001148851.1 or WP_001058802.1 or WCM_RS06450 or WCM_RS14745 or WCM_RS18570 or WCM_RS26330 or WCM_RS07770 or WCM_RS06695 or WCM_RS12630 | -
Arogenate dehydrogenase (NAD+) | L-Arogenate + NAD+ <=> CO2 + NADH + L-tyrosine | cytosol | 1.3.1.43 | 1169330.3.4854_10_23.peg | -
2-iminoacetate synthase | S-Adenosyl-L-methionine + NADPH + L-tyrosine <=> 5-Deoxyadenosine + H+ + Iminoglycine + L-methionine + NADP+ + p-Cresol | cytosol | - | 1169330.3.1467.peg | -
Tyrosine Transaminase | 2-Oxoglutarate + L-tyrosine <=> 3-(4-hydroxyphenyl)pyruvate + L-glutamate | cytosol | 2.6.1.1, 2.6.1.5, 2.6.1.57, 2.6.1.9 | 1169330.3.1605_16.peg or 1169330.3.2995_21.peg or 1169330.3.4183_20.peg or 1169330.3.4891_17_20.peg or 1169330.3.4891_17_20.peg | -
4-Hydroxyphenylpyruvate:Oxygen Oxidoreductase | 3-(4-hydroxyphenyl)pyruvate + O2 => CO2 + homogentisate | cytosol | 1.13.11.27 | WCM_RS15020 or WCM_RS15020 | -
4-Hydroxyphenylpyruvate:oxygen oxidoreductase (decarboxylating) | 2 3-(4-hydroxyphenyl)pyruvate + O2 => 2 4-hydroxyphenylacetate + 2 CO2 | cytosol | - | WP_000815362.1 | -
3-Maleylpyruvate cis-trans-isomerase | Maleylpyruvate <=> 3-Fumarylpyruvate | cytosol | - | WP_000861334.1 | -
prephenate dehydrogenase | NAD+ + Prephenate => 3-(4-hydroxyphenyl)pyruvate + CO2 + NADH | cytosol | 1.3.1.12 | 1169330.3.4854_10_23.peg | -
PrephenateNADP+ oxidoreductase(decarboxylating) | NADP+ + Prephenate => 3-(4-hydroxyphenyl)pyruvate + CO2 + NADPH | cytosol | 1.3.1.13 | WCM_RS00570 | -
Tyramine:Oxygen Oxidoreductase (Deaminating) (Flavin-Containing) (Cytosol) | H2O + O2 + Tyramine => (4-hydroxyphenyl)acetaldehyde + Hydrogen peroxide + Ammonium | cytosol | 1.4.3.21, 1.4.3.4, 1.4.9.2, 1.4.99.4 | WCM_RS07120 | -

Subsystem: Tyrosine metabolism